Pathway: Ether lipid metabolism - Halomonas sp. 'Soap Lake #7'
KEGG pathway haso00565
Organism: Halomonas sp. 'Soap Lake #7' (Prokaryotes > Bacteria > other Gammaproteobacteria > Halomonas)
Projected from a reference pathway through KEGG orthologs, so not all of it need apply to this organism.
Only part of this genome's gene assignments is listed here.
Class: Metabolism > Lipid metabolism

## Reactions
O-1-Alk-1-enyl-2-acyl-sn-glycero-3-phosphoethanolamine => 1-(1-Alkenyl)-sn-glycero-3-phosphoethanolamine. O-1-Alk-1-enyl-2-acyl-sn-glycero-3-phosphoethanolamine + H2O <=> 1-(1-Alkenyl)-sn-glycero-3-phosphoethanolamine + Carboxylate (R07379, EC 3.1.1.4). Catalysed by phospholipase A1/A2: B2G49_03945.
1-Radyl-2-acyl-sn-glycero-3-phosphocholine => 1-Organyl-2-lyso-sn-glycero-3-phosphocholine. 1-Radyl-2-acyl-sn-glycero-3-phosphocholine + H2O <=> 1-Organyl-2-lyso-sn-glycero-3-phosphocholine + Carboxylate (R07387, EC 3.1.1.4). Catalysed by phospholipase A1/A2: B2G49_03945.
